Path2Models BMID000000140409: D-Glutamine and D-glutamate metabolism
Organism: Shewanella oneidensis (strain MR-1)
7 reactions and 21 genes.
The model assigns no subsystems; reactions are grouped by the KEGG pathway of their KEGG reaction, so a group may be only a fragment of its pathway. Arrows are two-way because the pipeline did not curate directions.

1. L-Glutamine amidohydrolase (MNXR32746_i), EC 1.4.1.13, 1.4.7.1, 3.5.1.2, 3.5.1.38, 4.3.3.6, 6.3.5.4, 6.3.5.5
   H2O + L-glutamine zwitterion <=> NH4(+) + L-glutamate  (intracellular)
   Genes: SO_3365 or SO_1268 or SO_4410 or MetaCyc_GK2N_5315_MONOMER or MetaCyc_GK2N_7182_MONOMER or MetaCyc_GK2N_7577_MONOMER or MetaCyc_GK2N_5674_MONOMER or MetaCyc_GK2N_5675_MONOMER or MetaCyc_GK2N_5854_MONOMER or MetaCyc_GK2N_5855_MONOMER or MetaCyc_GK2N_7753_MONOMER

2. L-glutamate:NAD+ oxidoreductase (deaminating) (MNXR32818_i), EC 1.4.1.2, 1.4.1.3, 1.4.1.4
   H2O + NAD(+) + L-glutamate <=> H(+) + NADH(2-) + NH4(+) + 2-oxoglutarate  (intracellular)
   Genes: SO_2593 or SO_1324 or SO_1325 or SO_2406

3. L-Glutamate:NADP+ oxidoreductase (deaminating) (MNXR33333_i), EC 1.4.1.13, 1.4.1.2, 1.4.1.3, 1.4.1.4
   H2O + NADP(+) + L-glutamate <=> H(+) + NH4(+) + 2-oxoglutarate + NADPH  (intracellular)
   Genes: SO_1324 or SO_1325 or SO_2406 or SO_2593 or MetaCyc_GK2N_5315_MONOMER or MetaCyc_GK2N_5854_MONOMER or MetaCyc_GK2N_5855_MONOMER

4. D-Glutamine amidohydrolase (MNXR6613_i), EC 3.5.1.2, 3.5.1.35, 3.5.1.38
   NH4(+) + D-glutamate <=> D-glutamine + H2O  (intracellular)
   Genes: SO_3365

5. glutamate racemase (MNXR31606_i), EC 5.1.1.3
   L-glutamate <=> D-glutamate  (intracellular)
   Genes: SO_0207 or MetaCyc_GK2N_4793_MONOMER

6. UDP-N-acetylmuramoyl-L-alanine:D-glutamate ligase(ADP-forming) (MNXR5205_i), EC 6.3.2.9
   H(+) + ADP + phosphate + UDP-N-acetylmuramoyl-L-alanyl-D-glutamate(4-) <=> UDP-N-acetylmuramoyl-L-alaninate(3-) + ATP + D-glutamate  (intracellular)
   Genes: SO_4221 or MetaCyc_GK2N_8532_MONOMER

7. UDP-N-acetylmuramate:L-alanine ligase (ADP-forming) (MNXR55986_i), EC 6.3.2.8
   H(+) + UDP-N-acetylmuramoyl-L-alaninate(3-) + ADP + phosphate <=> ATP + L-alanine zwitterion + UDP-N-acetyl-alpha-D-muramate  (intracellular)
   Genes: SO_4218 or MetaCyc_GK2N_8529_MONOMER